Cardiolipin Biosynthesis CL(20:5(5Z,8Z,11Z,14Z,17Z)/20:4(5Z,8Z,11Z,14Z)/18:1(9Z)/22:5(4Z,7Z,10Z,13Z,16Z)) (SMP0250726)

Organism: Homo sapiens
Category: Metabolite Pathway / Metabolic

Summary
Cardiolipin (CL) is an important component of the inner mitochondrial membrane where it constitutes about 20% of the total lipid composition. It is essential for the optimal function of numerous enzymes that are involved in mitochondrial energy metabolism (Wikipedia). Cardiolipin biosynthesis occurs mainly in the mitochondria, but there also exists an alternative synthesis route for CDP-diacylglycerol that takes place in the endoplasmic reticulum. This second route may supplement this pathway. All membrane-localized enzymes are coloured dark green in the image. First, dihydroxyacetone phosphate (or glycerone phosphate) from glycolysis is used by the cytosolic enzyme glycerol-3-phosphate dehydrogenase [NAD(+)] to synthesize sn-glycerol 3-phosphate. Second, the mitochondrial outer membrane enzyme glycerol-3-phosphate acyltransferase esterifies an acyl-group to the sn-1 position of sn-glycerol 3-phosphate to form 1-acyl-sn-glycerol 3-phosphate (lysophosphatidic acid or LPA). Third, the enzyme 1-acyl-sn-glycerol-3-phosphate acyltransferase converts LPA into phosphatidic acid (PA or 1,2-diacyl-sn-glycerol 3-phosphate) by esterifying an acyl-group to the sn-2 position of the glycerol backbone. PA is then transferred to the inner mitochondrial membrane to continue cardiolipin synthesis. Fourth, magnesium-dependent phosphatidate cytidylyltransferase catalyzes the conversion of PA into CDP-diacylglycerol. Fifth, CDP-diacylglycerol--glycerol-3-phosphate 3-phosphatidyltransferase synthesizes phosphatidylglycerophosphate (PGP). Sixth, phosphatidylglycerophosphatase and protein-tyrosine phosphatase dephosphorylates PGP to form phosphatidylglycerol (PG). Last, cardiolipin synthase catalyzes the synthesis of cardiolipin by transferring a phosphatidyl group from a second CDP-diacylglycerol to PG. It requires a divalent metal cation cofactor.

Proteins
Glycerol-3-phosphate dehydrogenase [NAD(+)], cytoplasmic (GPD1, P21695); 1-Acyl-sn-glycerol-3-phosphate acyltransferase epsilon (AGPAT5, Q9NUQ2); Phosphatidate cytidylyltransferase 2 (CDS2, O95674); CDP-diacylglycerol--glycerol-3-phosphate 3-phosphatidyltransferase, mitochondrial (PGS1, Q32NB8); Phosphatidylglycerophosphatase and protein-tyrosine phosphatase 1 (PTPMT1, Q8WUK0); Cardiolipin synthase (CRLS1, Q9UJA2); Glycerol-3-phosphate acyltransferase

Genes in the diagram
GPAM

Metabolites
Arachidonyl-CoA; CDP-DG(18:1(9Z)/22:5(4Z,7Z,10Z,13Z,16Z)); Coenzyme A; Cytidine monophosphate; Cytidine triphosphate; Dihydroxyacetone phosphate; Eicosapentaenoyl-CoA; Glycerol 3-phosphate; Hydrogen Ion; LysoPA(20:5(5Z,8Z,11Z,14Z,17Z)/0:0); NAD; NADH; PA(20:5(5Z,8Z,11Z,14Z,17Z)/20:4(5Z,8Z,11Z,14Z)); PG(16:0/16:0); Phosphate; Pyrophosphate; Water

Reactions among these elements
1. Dihydroxyacetone phosphate + NADH => Glycerol 3-phosphate + NAD; catalyst: Glycerol-3-phosphate dehydrogenase [NAD(+)], cytoplasmic (GPD1)
2. Eicosapentaenoyl-CoA + Glycerol 3-phosphate => Coenzyme A + LysoPA(20:5(5Z,8Z,11Z,14Z,17Z)/0:0); catalyst: Glycerol-3-phosphate acyltransferase (GPAM)

References
PMID 16678169, PMID 21173190, PMID 22409430, PMID 18238778, PMID 24549054, PMID 7772607, PMID 14702039, PMID 17974005